A KEGG organism pathway
Organism: Wolbachia endosymbiont of Anopheles demeilloni (Prokaryotes > Bacteria > Alphaproteobacteria > Wolbachia)
Projected from a reference pathway through KEGG orthologs, so not all of it need apply to this organism.

## Reactions
* [Dihydrolipoyllysine-residue succinyltransferase] S-glutaryldihydrolipoyllysine => Glutaryl-CoA. Glutaryl-CoA + Enzyme N6-(dihydrolipoyl)lysine <=> CoA + [Dihydrolipoyllysine-residue succinyltransferase] S-glutaryldihydrolipoyllysine (R02571, EC 2.3.1.61). Catalysed by 2-oxoglutarate dehydrogenase E2 component (dihydrolipoamide succinyltransferase): odhB (JSQ73_000310).
* Enzyme N6-(dihydrolipoyl)lysine => Enzyme N6-(lipoyl)lysine. Enzyme N6-(dihydrolipoyl)lysine + NAD+ <=> Enzyme N6-(lipoyl)lysine + NADH + H+ (R07618, EC 1.8.1.4). Catalysed by dihydrolipoyl dehydrogenase: lpdA (JSQ73_000190), lpdA (JSQ73_004590).

Name of this pathway: Lysine degradation - Wolbachia endosymbiont of Anopheles demeilloni
KEGG pathway wep00310
Class: Metabolism > Amino acid metabolism
